Cardiolipin Biosynthesis CL(18:1(9Z)/20:2(11Z,14Z)/16:1(9Z)/14:0) (SMP0215169)

Organism: Homo sapiens
Category: Metabolite Pathway / Metabolic

Summary
Cardiolipin (CL) is an important component of the inner mitochondrial membrane where it constitutes about 20% of the total lipid composition. It is essential for the optimal function of numerous enzymes that are involved in mitochondrial energy metabolism (Wikipedia). Cardiolipin biosynthesis occurs mainly in the mitochondria, but there also exists an alternative synthesis route for CDP-diacylglycerol that takes place in the endoplasmic reticulum. This second route may supplement this pathway. All membrane-localized enzymes are coloured dark green in the image. First, dihydroxyacetone phosphate (or glycerone phosphate) from glycolysis is used by the cytosolic enzyme glycerol-3-phosphate dehydrogenase [NAD(+)] to synthesize sn-glycerol 3-phosphate. Second, the mitochondrial outer membrane enzyme glycerol-3-phosphate acyltransferase esterifies an acyl-group to the sn-1 position of sn-glycerol 3-phosphate to form 1-acyl-sn-glycerol 3-phosphate (lysophosphatidic acid or LPA). Third, the enzyme 1-acyl-sn-glycerol-3-phosphate acyltransferase converts LPA into phosphatidic acid (PA or 1,2-diacyl-sn-glycerol 3-phosphate) by esterifying an acyl-group to the sn-2 position of the glycerol backbone. PA is then transferred to the inner mitochondrial membrane to continue cardiolipin synthesis. Fourth, magnesium-dependent phosphatidate cytidylyltransferase catalyzes the conversion of PA into CDP-diacylglycerol. Fifth, CDP-diacylglycerol--glycerol-3-phosphate 3-phosphatidyltransferase synthesizes phosphatidylglycerophosphate (PGP). Sixth, phosphatidylglycerophosphatase and protein-tyrosine phosphatase dephosphorylates PGP to form phosphatidylglycerol (PG). Last, cardiolipin synthase catalyzes the synthesis of cardiolipin by transferring a phosphatidyl group from a second CDP-diacylglycerol to PG. It requires a divalent metal cation cofactor.

Proteins
Glycerol-3-phosphate dehydrogenase [NAD(+)], cytoplasmic (GPD1, P21695); 1-Acyl-sn-glycerol-3-phosphate acyltransferase epsilon (AGPAT5, Q9NUQ2); Phosphatidate cytidylyltransferase 2 (CDS2, O95674); CDP-diacylglycerol--glycerol-3-phosphate 3-phosphatidyltransferase, mitochondrial (PGS1, Q32NB8); Phosphatidylglycerophosphatase and protein-tyrosine phosphatase 1 (PTPMT1, Q8WUK0); Cardiolipin synthase (CRLS1, Q9UJA2); Glycerol-3-phosphate acyltransferase

Genes in the diagram
GPAM

Metabolites
CDP-DG(16:1(9Z)/14:0); Coenzyme A; Cytidine monophosphate; Cytidine triphosphate; Dihydroxyacetone phosphate; Eicosadienoyl-CoA; Glycerol 3-phosphate; Hydrogen Ion; LysoPA(18:1(9Z)/0:0); NAD; NADH; Oleoyl-CoA; PA(18:1(9Z)/20:2(11Z,14Z)); PG(16:0/16:0); Phosphate; Pyrophosphate; Water

Reactions among these elements
1. Dihydroxyacetone phosphate + NADH => Glycerol 3-phosphate + NAD; catalysed by Glycerol-3-phosphate dehydrogenase [NAD(+)], cytoplasmic (GPD1)
2. Oleoyl-CoA + Glycerol 3-phosphate => Coenzyme A + LysoPA(18:1(9Z)/0:0); catalysed by Glycerol-3-phosphate acyltransferase (GPAM), glycerol-3-phosphate acyltransferase
3. LysoPA(18:1(9Z)/0:0) + Eicosadienoyl-CoA => Coenzyme A + PA(18:1(9Z)/20:2(11Z,14Z)); catalysed by 1-Acyl-sn-glycerol-3-phosphate acyltransferase epsilon

References
PMID 16678169, PMID 21173190, PMID 22409430, PMID 16460752, PMID 24549054, PMID 7772607, PMID 14702039, PMID 17974005